phosphate acquisition in an organism or community that the file does not name
Subsystem of SGB_006 (petemeng/metagenomics-best-practices), a genome-scale metabolic model of an organism or community that the file does not name. It holds 5 reactions and 6 genes.

1. NADP+ 2'-phosphohydrolase, EC 3.1.3.2, 3.1.3.1
   H2O + NADP → Phosphate + NAD  (cytosol)
   Genes: SGB_006__k141_19966_2 or SGB_006__k141_265_4 or SGB_006__k141_27809_3 or SGB_006__k141_33055_8

2. Riboflavin-5-phosphate phosphohydrolase (acid optimum), EC 3.1.3.2, 3.1.3.1
   H2O + FMN → Phosphate + Riboflavin  (cytosol)
   Genes: SGB_006__k141_19966_2 or SGB_006__k141_265_4 or SGB_006__k141_27809_3 or SGB_006__k141_33055_8

3. Glycerone phosphate phosphohydrolase (alkaline optimum), EC 3.1.3.2, 3.1.3.1
   H2O + Glycerone-phosphate → Phosphate + Glycerone  (cytosol)
   Genes: SGB_006__k141_14835_3 or SGB_006__k141_19966_2 or SGB_006__k141_22157_7 or SGB_006__k141_265_4 or SGB_006__k141_27809_3 or SGB_006__k141_33055_8

4. thiamin monophosphate phosphohydrolase, EC 3.1.3.2, 3.1.3.1
   H2O + Thiamine phosphate → Phosphate + Thiamin  (cytosol)
   Genes: SGB_006__k141_14835_3 or SGB_006__k141_19966_2 or SGB_006__k141_22157_7 or SGB_006__k141_265_4 or SGB_006__k141_27809_3 or SGB_006__k141_33055_8

5. 4-Nitrophenyl phosphate phosphohydrolase, EC 3.1.3.2, 3.1.3.1
   H2O + 4-Nitrophenyl phosphate → Phosphate + PNP  (cytosol)
   Genes: SGB_006__k141_14835_3 or SGB_006__k141_19966_2 or SGB_006__k141_22157_7 or SGB_006__k141_265_4 or SGB_006__k141_27809_3 or SGB_006__k141_33055_8